Beta-alanine metabolism in Helicobacter pylori HP250BFiV
Subsystem of AGORA2 Helicobacter pylori HP250BFiV, a genome-scale metabolic model of Helicobacter pylori HP250BFiV, version 2.01. It holds 5 reactions and 5 genes.
Reactions are grouped by the subsystem they have in other AGORA2 strains.

reaction | equation | compartment | EC | gene rule | PMID
ABUTD: Aminobutyraldehyde Dehydrogenase | 4-Aminobutanal + H2O + NAD+ → 4-Aminobutanoate + 2 H+ + NADH | cytoplasm | 1.2.1.-, 1.2.1.19, 1.2.1.3 | WP_001950236.1 or HMPREF1446_RS03460 or WP_001949375.1 | -
ABUTR: 4-Aminobutyraldehyde:nad[c]+ oxidoreductase | 4-Aminobutanal + H2O + NADP+ ⇌ 4-Aminobutanoate + 2 H+ + NADPH | cytoplasm | 1.2.1.3 | WP_001950236.1 | -
ASP1DC: Aspartate 1-Decarboxylase | L-aspartate + H+ → beta-alanine + CO2 | cytoplasm | 4.1.1.11, 4.1.1.15 | 1159074.3.129.peg | -
BAMHH: beta-Alanyl-N(pai)-methyl-L-histidine hydrolase | Anserine + H2O ⇌ 3-Methylhistidine + beta-alanine | cytoplasm | - | HMPREF1446_RS04190 | -
BAMPPALDOX: Beta-Aminopropion Aldehyde:NAD+ Oxidoreductase | beta-Aminopropion aldehyde + H2O + NAD+ → beta-alanine + 2 H+ + NADH | cytoplasm | - | WP_001950236.1 | -